Pathway: ABC transporters - Ligilactobacillus salivarius UCC118
KEGG pathway lsl02010
Organism: Ligilactobacillus salivarius UCC118 (Prokaryotes > Bacteria > Bacilli > Ligilactobacillus)
The steps and any description are KEGG's general ones. This genome's genes are matched to them by orthology.
Class: Environmental Information Processing > Membrane transport

[Interactions and regulation (reference wiring, genes placed by orthology)]
  Orthophosphate is linked to the complex of pstB + pstA + pstC + pstS (relation type not given).
  L-Glutamine is linked to the complex of glnQ + glnP (relation type not given).
  Teichoic acid is linked to tagH (relation type not given).
  L-Aspartate/L-Glutamate/L-Glutamine is linked to the complex of glnH + glnM/glnP + glnQ (relation type not given).
  Spermidine/Putrescine is linked to the complex of LSL_0113 [potA] + potB + potC + potD (relation type not given).
  L-Cystine is linked to the complex of LSL_1625 [tcyC] + LSL_1626 [tcyB] + LSL_1623 [tcyA] (relation type not given).
  L-Arginine/L-Lysine/L-Histidine is linked to the complex of LSL_1541 [artQ] + LSL_1540 [artR] (relation type not given).
  Betaine/Choline/L-Proline is linked to the complex of LSL_2027 [opuA] + LSL_2026 [opuC] (relation type not given).
  D-Methionine is linked to the complex of LSL_0131 [metN] + LSL_0132 [metI]/LSL_0140 [metI] + LSL_0130 [metQ]/LSL_0141 [metQ] (relation type not given).
  Oligopeptide is linked to the complex of LSL_1695 [oppF] + oppD + oppC + oppB + LSL_1882 [oppA]/LSL_1699 [oppA] (relation type not given).
  AI-2/D-Ribose/D-Xylose is linked to rbsB (relation type not given).
  Biotin is linked to LSL_0074 [bioY] (relation type not given).
  Biotin is linked to the complex of cbiQ/LSL_2022 [ecfT] + cbiO/LSL_2023 [ecfA1] + LSL_0074 [bioY] + cbiO/LSL_2024 [ecfA2] (relation type not given).

[Genes]
  potD (LSL_0116): Spermidine/putrescine-binding protein [K11069]
  potC (LSL_0115): Spermidine/putrescine transport system permease protein [K11070]
  potB (LSL_0114): Spermidine/putrescine transport system permease protein [K11071]
  LSL_0113: Spermidine/putrescine transport ATP-binding protein potA [K11072; EC 7.6.2.11]
  LSL_2026: glycine betaine transport system permease protein/glycine betaine-binding protein [K05845, K05846]
  LSL_2027: glycine betaine transport ATP-binding protein [K05847; EC 7.6.2.9]
  rbsB (LSL_0085): D-ribose-binding protein [K10439]
  pstS (LSL_0400): Phosphate-binding protein [K02040]
  pstC (LSL_0401): Phosphate transport system permease protein [K02037]
  pstA (LSL_0402): Phosphate transport system permease protein [K02038]
  pstB (LSL_0403): Phosphate transport ATP-binding protein [K02036; EC 7.3.2.1]
  pstB (LSL_0404): Phosphate transport ATP-binding protein [K02036; EC 7.3.2.1]
  glnP (LSL_0062): Glutamine-binding protein / Glutamine transport system permease protein [K10036, K10037]
  glnP (LSL_0581): Glutamine-binding protein / Glutamine transport system permease protein [K10036, K10037]
  glnQ (LSL_0582): Glutamine transport ATP-binding protein [K10038; EC 7.4.2.1]
  glnH (LSL_1445): Glutamine-binding protein [K10039]
  glnM (LSL_1444): Glutamine transport system permease protein [K10040]
  glnP (LSL_1443): Glutamine transport system permease protein [K10040]
  glnQ (LSL_1446): Glutamine transport ATP-binding protein [K10041; EC 7.4.2.1]
  LSL_1623: Amino acid ABC transporter, substrate binding protein [K02424]
  LSL_1626: Amino acid ABC transporter, permease protein [K10009]
  LSL_1625: Amino acid ABC transporter, ATP-binding protein [K10010; EC 7.4.2.1]
  LSL_1541: Amino acid ABC transporter [K17077, K23059]
  LSL_1540: ABC transporter, ATP-binding protein [K23060; EC 7.4.2.1]
  LSL_0130: ABC transporter substrate-binding protein [K02073]
  LSL_0141: ABC transporter substrate-binding protein [K02073]
  LSL_0132: ABC transporter permease protein [K02072]
  LSL_0140: ABC transporter permease protein [K02072]
  LSL_0131: ABC transporter, ATP-binding protein [K02071]
  LSL_1882: Oligopeptide-binding protein oppA [K15580]
  LSL_1699: Oligopeptide-binding protein oppA [K15580]
  oppB (LSL_1698): Oligopeptide transport system permease protein [K15581]
  oppC (LSL_1697): Oligopeptide transport system permease protein [K15582]
  oppD (LSL_1696): Oligopeptide transport ATP-binding protein [K15583]
  LSL_1695: Oligopeptide transport ATP-binding protein oppF [K10823]
  LSL_0074: BioY protein [K03523]
  cbiQ (LSL_1405): Cobalt transport permease protein [K16785]
  LSL_2022: cobalt transport protein CbiQ [K16785]
  cbiO (LSL_1407): Cobalt transport ATP-binding protein [K16786; EC 7.-.-.-]
  LSL_2023: cobalt transport protein CbiQ [K16786; EC 7.-.-.-]
  cbiO (LSL_1406): Cobalt transport ATP-binding protein [K16787; EC 7.-.-.-]
  LSL_2024: cobalt transport ATP-binding protein cbiO [K16787; EC 7.-.-.-]
  LSL_2012: putative ABC transporter, integral membrane protein [K11051]
  LSL_2011: ABC transporter, ATP-binding protein [K11050]
  tagH (LSL_0373): Teichoic acid translocation ATP-binding protein [K09693; EC 7.5.2.4]
  LSL_1383: ABC transporter [K20460]
  LSL_1382: Hypothetical membrane spanning protein [K20461]
  LSL_1384: ABC transporter, ATP-binding protein [K20459]
  LSL_0032: Multidrug resistance ABC transporter ATP-binding and permease protein [K18891]
  LSL_0033: Multidrug/protein/lipid ABC transporter family, ATP-binding and permease protein [K18892]
  LSL_0212: Multidrug resistance ABC transporter ATP-binding and permease protein [K18887]
  abpT (LSL_1910): AbpT bacteriocin export accessory protein [K20344]
  cydC (LSL_1029): Transport ATP-binding protein [K16012]
  cydD (LSL_1030): Transport ATP-binding protein [K16013]
  LSL_0053: ABC transporter, ATP-binding protein [K19350]
